One subsystem of Model Exported from COBRA Toolbox (emilpaulitz/PCM), a genome-scale metabolic model of an organism or community that the file does not name: 153 reactions and 2 genes (part 2 of 2).

78. phytyl ester synthase, EC 2.3.1.-
   [FA0705] CoA 16:1(7Z) [cis-hexadec-7-enoyl-CoA] [chloroplastMembrane] + [GL0201] DG(18:1(9Z)_18:2(9Z,12Z)) [chloroplastMembrane] → CoA [chloroplast] + [GL0301] TG(16:1(7Z)_18:1(9Z)_18:2(9Z,12Z)) [plastoglobuli]
   Genes: ATKyr_1_1G49980 or ATKyr_1_3G35970

79. phytyl ester synthase, EC 2.3.1.-
   [FA0705] CoA 16:1(7Z) [cis-hexadec-7-enoyl-CoA] [chloroplastMembrane] + [GL0201] DG(18:2(9Z,12Z)/18:2(9Z,12Z)) [chloroplastMembrane] → CoA [chloroplast] + [GL0301] TG(16:1(7Z)_18:2(9Z,12Z)_18:2(9Z,12Z)) [plastoglobuli]
   Genes: ATKyr_1_1G49980 or ATKyr_1_3G35970

80. phytyl ester synthase, EC 2.3.1.-
   [FA0705] CoA 16:1(7Z) [cis-hexadec-7-enoyl-CoA] [chloroplastMembrane] + [GL0201] DG(18:2(9Z,12Z)_18:3(9Z,12Z,15Z)) [chloroplastMembrane] → CoA [chloroplast] + [GL0301] TG(16:1(7Z)_18:2(9Z,12Z)_18:3(9Z,12Z,15Z)) [plastoglobuli]
   Genes: ATKyr_1_1G49980 or ATKyr_1_3G35970

81. phytyl ester synthase, EC 2.3.1.-
   [FA0705] CoA 16:1(7Z) [cis-hexadec-7-enoyl-CoA] [chloroplastMembrane] + [GL0201] DG(18:3(9Z,12Z,15Z)/18:3(9Z,12Z,15Z)) [chloroplastMembrane] → CoA [chloroplast] + [GL0301] TG(18:3(9Z,12Z,15Z)/18:3(9Z,12Z,15Z)/16:1(7Z)) [plastoglobuli]
   Genes: ATKyr_1_1G49980 or ATKyr_1_3G35970

82. phytyl ester synthase, EC 2.3.1.-
   [FA0706] 16:0-acp [Hexadecanoyl-[acyl-carrier-protein]] [chloroplast] + [GL0201] DG(16:1(7Z)_16:2(7Z,10Z)) [chloroplastMembrane] → holo-[acyl-carrier-protein] [chloroplast] + [GL0301] TG(16:0_16:1(7Z)_16:2(7Z,10Z)) [plastoglobuli]
   Genes: ATKyr_1_1G49980 or ATKyr_1_3G35970

83. phytyl ester synthase, EC 2.3.1.-
   [FA0705] CoA 16:2(7Z,10Z) [(7Z,10Z)-Hexadecadienoyl-CoA] [chloroplastMembrane] + [GL0201] DG(16:1(7Z)_16:0) [chloroplastMembrane] → CoA [chloroplast] + [GL0301] TG(16:0_16:1(7Z)_16:2(7Z,10Z)) [plastoglobuli]
   Genes: ATKyr_1_1G49980 or ATKyr_1_3G35970

84. phytyl ester synthase, EC 2.3.1.-
   [FA0705] CoA 16:2(7Z,10Z) [(7Z,10Z)-Hexadecadienoyl-CoA] [chloroplastMembrane] + [GL0201] DG(16:1(7Z)/16:1(7Z)) [chloroplastMembrane] → CoA [chloroplast] + [GL0301] TG(16:1(7Z)_16:1(7Z)_16:2(7Z,10Z)) [plastoglobuli]
   Genes: ATKyr_1_1G49980 or ATKyr_1_3G35970

85. phytyl ester synthase, EC 2.3.1.-
   [FA0705] CoA 16:2(7Z,10Z) [(7Z,10Z)-Hexadecadienoyl-CoA] [chloroplastMembrane] + [GL0201] DG(16:1(7Z)_16:2(7Z,10Z)) [chloroplastMembrane] → CoA [chloroplast] + [GL0301] TG(16:1(7Z)_16:2(7Z,10Z)_16:2(7Z,10Z)) [plastoglobuli]
   Genes: ATKyr_1_1G49980 or ATKyr_1_3G35970

86. phytyl ester synthase, EC 2.3.1.-
   [FA0705] CoA 16:2(7Z,10Z) [(7Z,10Z)-Hexadecadienoyl-CoA] [chloroplastMembrane] + [GL0201] DG(16:2(7Z,10Z)/16:2(7Z,10Z)) [chloroplastMembrane] → CoA [chloroplast] + [GL0301] TG(16:2(7Z,10Z)/16:2(7Z,10Z)/16:2(7Z,10Z)) [plastoglobuli]
   Genes: ATKyr_1_1G49980 or ATKyr_1_3G35970

87. phytyl ester synthase, EC 2.3.1.-
   [FA0705] CoA 16:2(7Z,10Z) [(7Z,10Z)-Hexadecadienoyl-CoA] [chloroplastMembrane] + [GL0201] DG(16:2(7Z,10Z)/16:3(7Z,10Z,13Z)) [chloroplastMembrane] → CoA [chloroplast] + [GL0301] TG(16:2(7Z,10Z)_16:2(7Z,10Z)_16:3(7Z,10Z,13Z)) [plastoglobuli]
   Genes: ATKyr_1_1G49980 or ATKyr_1_3G35970

88. phytyl ester synthase, EC 2.3.1.-
   [FA0705] CoA 16:2(7Z,10Z) [(7Z,10Z)-Hexadecadienoyl-CoA] [chloroplastMembrane] + [GL0201] DG(18:1(9Z)/16:0), prokaryotic [chloroplastMembrane] → CoA [chloroplast] + [GL0301] TG(16:0_16:2(7Z,10Z)_18:1(9Z)) [plastoglobuli]
   Genes: ATKyr_1_1G49980 or ATKyr_1_3G35970

89. phytyl ester synthase, EC 2.3.1.-
   [FA0705] CoA 16:2(7Z,10Z) [(7Z,10Z)-Hexadecadienoyl-CoA] [chloroplastMembrane] + [GL0201] DG(18:1(9Z)/16:1(7Z)), prokaryotic [chloroplastMembrane] → CoA [chloroplast] + [GL0301] TG(16:1(7Z)_16:2(7Z,10Z)_18:1(9Z)) [plastoglobuli]
   Genes: ATKyr_1_1G49980 or ATKyr_1_3G35970

90. phytyl ester synthase, EC 2.3.1.-
   [FA0705] CoA 16:2(7Z,10Z) [(7Z,10Z)-Hexadecadienoyl-CoA] [chloroplastMembrane] + [GL0201] DG(16:0/18:3(9Z,12Z,15Z)), eukaryotic [chloroplastMembrane] → CoA [chloroplast] + [GL0301] TG(16:0_16:2(7Z,10Z)_18:3(9Z,12Z,15Z)) [plastoglobuli]
   Genes: ATKyr_1_1G49980 or ATKyr_1_3G35970

91. phytyl ester synthase, EC 2.3.1.-
   [FA0705] CoA 16:2(7Z,10Z) [(7Z,10Z)-Hexadecadienoyl-CoA] [chloroplastMembrane] + [GL0201] DG(18:1(9Z)/16:2(7Z,10Z)), prokaryotic [chloroplastMembrane] → CoA [chloroplast] + [GL0301] TG(16:2(7Z,10Z)_16:2(7Z,10Z)_18:1(9Z)) [plastoglobuli]
   Genes: ATKyr_1_1G49980 or ATKyr_1_3G35970

92. phytyl ester synthase, EC 2.3.1.-
   [FA0705] CoA 16:2(7Z,10Z) [(7Z,10Z)-Hexadecadienoyl-CoA] [chloroplastMembrane] + [GL0201] DG(18:2(9Z,12Z)/16:1(7Z)), prokaryotic [chloroplastMembrane] → CoA [chloroplast] + [GL0301] TG(16:1(7Z)_16:2(7Z,10Z)_18:2(9Z,12Z)) [plastoglobuli]
   Genes: ATKyr_1_1G49980 or ATKyr_1_3G35970

93. phytyl ester synthase, EC 2.3.1.-
   [FA0706] 16:0-acp [Hexadecanoyl-[acyl-carrier-protein]] [chloroplast] + [GL0201] DG(16:2(7Z,10Z)/16:2(7Z,10Z)) [chloroplastMembrane] → holo-[acyl-carrier-protein] [chloroplast] + [GL0301] TG(16:2(7Z,10Z)/16:2(7Z,10Z)/16:0) [plastoglobuli]
   Genes: ATKyr_1_1G49980 or ATKyr_1_3G35970

94. phytyl ester synthase, EC 2.3.1.-
   [FA0705] CoA 16:2(7Z,10Z) [(7Z,10Z)-Hexadecadienoyl-CoA] [chloroplastMembrane] + [GL0201] DG(18:2(9Z,12Z)/16:2(7Z,10Z)), prokaryotic [chloroplastMembrane] → CoA [chloroplast] + [GL0301] TG(16:2(7Z,10Z)_16:2(7Z,10Z)_18:2(9Z,12Z)) [plastoglobuli]
   Genes: ATKyr_1_1G49980 or ATKyr_1_3G35970

95. phytyl ester synthase, EC 2.3.1.-
   [FA0705] CoA 16:2(7Z,10Z) [(7Z,10Z)-Hexadecadienoyl-CoA] [chloroplastMembrane] + [GL0201] DG(18:2(9Z,12Z)/16:3(7Z,10Z,13Z)), prokaryotic [chloroplastMembrane] → CoA [chloroplast] + [GL0301] TG(16:2(7Z,10Z)_16:3(7Z,10Z,13Z)_18:2(9Z,12Z)) [plastoglobuli]
   Genes: ATKyr_1_1G49980 or ATKyr_1_3G35970

96. phytyl ester synthase, EC 2.3.1.-
   [FA0705] CoA 16:2(7Z,10Z) [(7Z,10Z)-Hexadecadienoyl-CoA] [chloroplastMembrane] + [GL0201] DG(18:3(9Z,12Z,15Z)/16:2(7Z,10Z)), prokaryotic [chloroplastMembrane] → CoA [chloroplast] + [GL0301] TG(16:2(7Z,10Z)_16:2(7Z,10Z)_18:3(9Z,12Z,15Z)) [plastoglobuli]
   Genes: ATKyr_1_1G49980 or ATKyr_1_3G35970

97. phytyl ester synthase, EC 2.3.1.-
   [FA0705] CoA 16:2(7Z,10Z) [(7Z,10Z)-Hexadecadienoyl-CoA] [chloroplastMembrane] + [GL0201] DG(18:3(9Z,12Z,15Z)/16:3(7Z,10Z,13Z)), prokaryotic [chloroplastMembrane] → CoA [chloroplast] + [GL0301] TG(16:2(7Z,10Z)_16:3(7Z,10Z,13Z)_18:3(9Z,12Z,15Z)) [plastoglobuli]
   Genes: ATKyr_1_1G49980 or ATKyr_1_3G35970

98. phytyl ester synthase, EC 2.3.1.-
   [FA0705] CoA 16:2(7Z,10Z) [(7Z,10Z)-Hexadecadienoyl-CoA] [chloroplastMembrane] + [GL0201] DG(18:1(9Z)_18:2(9Z,12Z)) [chloroplastMembrane] → CoA [chloroplast] + [GL0301] TG(16:2(7Z,10Z)_18:1(9Z)_18:2(9Z,12Z)) [plastoglobuli]
   Genes: ATKyr_1_1G49980 or ATKyr_1_3G35970

99. phytyl ester synthase, EC 2.3.1.-
   [FA0705] CoA 16:2(7Z,10Z) [(7Z,10Z)-Hexadecadienoyl-CoA] [chloroplastMembrane] + [GL0201] DG(18:2(9Z,12Z)/18:2(9Z,12Z)) [chloroplastMembrane] → CoA [chloroplast] + [GL0301] TG(16:2(7Z,10Z)_18:2(9Z,12Z)_18:2(9Z,12Z)) [plastoglobuli]
   Genes: ATKyr_1_1G49980 or ATKyr_1_3G35970

100. phytyl ester synthase, EC 2.3.1.-
   [FA0705] CoA 16:2(7Z,10Z) [(7Z,10Z)-Hexadecadienoyl-CoA] [chloroplastMembrane] + [GL0201] DG(18:2(9Z,12Z)_18:3(9Z,12Z,15Z)) [chloroplastMembrane] → CoA [chloroplast] + [GL0301] TG(16:2(7Z,10Z)_18:2(9Z,12Z)_18:3(9Z,12Z,15Z)) [plastoglobuli]
   Genes: ATKyr_1_1G49980 or ATKyr_1_3G35970

101. phytyl ester synthase, EC 2.3.1.-
   [FA0705] CoA 16:2(7Z,10Z) [(7Z,10Z)-Hexadecadienoyl-CoA] [chloroplastMembrane] + [GL0201] DG(18:3(9Z,12Z,15Z)/18:3(9Z,12Z,15Z)) [chloroplastMembrane] → CoA [chloroplast] + [GL0301] TG(16:2(7Z,10Z)_18:3(9Z,12Z,15Z)_18:3(9Z,12Z,15Z)) [plastoglobuli]
   Genes: ATKyr_1_1G49980 or ATKyr_1_3G35970

102. phytyl ester synthase, EC 2.3.1.-
   [FA0705] CoA 16:3(7Z,10Z,13Z) [(7Z,10Z,13Z)-Hexadecatrienoyl-CoA] [chloroplastMembrane] + [GL0201] DG(16:1(7Z)_16:0) [chloroplastMembrane] → CoA [chloroplast] + [GL0301] TG(16:1(7Z)/16:0/16:3(7Z,10Z,13Z)) [plastoglobuli]
   Genes: ATKyr_1_1G49980 or ATKyr_1_3G35970

103. phytyl ester synthase, EC 2.3.1.-
   [FA0706] 16:0-acp [Hexadecanoyl-[acyl-carrier-protein]] [chloroplast] + [GL0201] DG(16:2(7Z,10Z)/16:3(7Z,10Z,13Z)) [chloroplastMembrane] → holo-[acyl-carrier-protein] [chloroplast] + [GL0301] TG(16:2(7Z,10Z)/16:3(7Z,10Z,13Z)/16:0) [plastoglobuli]
   Genes: ATKyr_1_1G49980 or ATKyr_1_3G35970

104. phytyl ester synthase, EC 2.3.1.-
   [FA0705] CoA 16:3(7Z,10Z,13Z) [(7Z,10Z,13Z)-Hexadecatrienoyl-CoA] [chloroplastMembrane] + [GL0201] DG(16:1(7Z)/16:1(7Z)) [chloroplastMembrane] → CoA [chloroplast] + [GL0301] TG(16:1(7Z)/16:1(7Z)/16:3(7Z,10Z,13Z)) [plastoglobuli]
   Genes: ATKyr_1_1G49980 or ATKyr_1_3G35970

105. phytyl ester synthase, EC 2.3.1.-
   [FA0705] CoA 16:3(7Z,10Z,13Z) [(7Z,10Z,13Z)-Hexadecatrienoyl-CoA] [chloroplastMembrane] + [GL0201] DG(16:1(7Z)_16:2(7Z,10Z)) [chloroplastMembrane] → CoA [chloroplast] + [GL0301] TG(16:1(7Z)_16:2(7Z,10Z)_16:3(7Z,10Z,13Z)) [plastoglobuli]
   Genes: ATKyr_1_1G49980 or ATKyr_1_3G35970

106. phytyl ester synthase, EC 2.3.1.-
   [FA0705] CoA 16:3(7Z,10Z,13Z) [(7Z,10Z,13Z)-Hexadecatrienoyl-CoA] [chloroplastMembrane] + [GL0201] DG(16:2(7Z,10Z)/16:2(7Z,10Z)) [chloroplastMembrane] → CoA [chloroplast] + [GL0301] TG(16:2(7Z,10Z)_16:2(7Z,10Z)_16:3(7Z,10Z,13Z)) [plastoglobuli]
   Genes: ATKyr_1_1G49980 or ATKyr_1_3G35970

107. phytyl ester synthase, EC 2.3.1.-
   [FA0705] CoA 16:3(7Z,10Z,13Z) [(7Z,10Z,13Z)-Hexadecatrienoyl-CoA] [chloroplastMembrane] + [GL0201] DG(16:2(7Z,10Z)/16:3(7Z,10Z,13Z)) [chloroplastMembrane] → CoA [chloroplast] + [GL0301] TG(16:2(7Z,10Z)/16:3(7Z,10Z,13Z)/16:3(7Z,10Z,13Z)) [plastoglobuli]
   Genes: ATKyr_1_1G49980 or ATKyr_1_3G35970

108. phytyl ester synthase, EC 2.3.1.-
   [FA0705] CoA 16:3(7Z,10Z,13Z) [(7Z,10Z,13Z)-Hexadecatrienoyl-CoA] [chloroplastMembrane] + [GL0201] DG(18:1(9Z)/16:0), prokaryotic [chloroplastMembrane] → CoA [chloroplast] + [GL0301] TG(18:1(9Z)/16:0/16:3(7Z,10Z,13Z)) [plastoglobuli]
   Genes: ATKyr_1_1G49980 or ATKyr_1_3G35970

109. phytyl ester synthase, EC 2.3.1.-
   [FA0705] CoA 16:3(7Z,10Z,13Z) [(7Z,10Z,13Z)-Hexadecatrienoyl-CoA] [chloroplastMembrane] + [GL0201] DG(18:1(9Z)/16:1(7Z)), prokaryotic [chloroplastMembrane] → CoA [chloroplast] + [GL0301] TG(18:1(9Z)/16:1(7Z)/16:3(7Z,10Z,13Z)) [plastoglobuli]
   Genes: ATKyr_1_1G49980 or ATKyr_1_3G35970

110. phytyl ester synthase, EC 2.3.1.-
   [FA0705] CoA 16:3(7Z,10Z,13Z) [(7Z,10Z,13Z)-Hexadecatrienoyl-CoA] [chloroplastMembrane] + [GL0201] DG(16:0/18:3(9Z,12Z,15Z)), eukaryotic [chloroplastMembrane] → CoA [chloroplast] + [GL0301] TG(16:0_16:3(7Z,10Z,13Z)_18:3(9Z,12Z,15Z)) [plastoglobuli]
   Genes: ATKyr_1_1G49980 or ATKyr_1_3G35970

111. phytyl ester synthase, EC 2.3.1.-
   [FA0705] CoA 16:3(7Z,10Z,13Z) [(7Z,10Z,13Z)-Hexadecatrienoyl-CoA] [chloroplastMembrane] + [GL0201] DG(18:1(9Z)/16:2(7Z,10Z)), prokaryotic [chloroplastMembrane] → CoA [chloroplast] + [GL0301] TG(16:2(7Z,10Z)_16:3(7Z,10Z,13Z)_18:1(9Z)) [plastoglobuli]
   Genes: ATKyr_1_1G49980 or ATKyr_1_3G35970

112. phytyl ester synthase, EC 2.3.1.-
   [FA0705] CoA 16:3(7Z,10Z,13Z) [(7Z,10Z,13Z)-Hexadecatrienoyl-CoA] [chloroplastMembrane] + [GL0201] DG(18:2(9Z,12Z)/16:1(7Z)), prokaryotic [chloroplastMembrane] → CoA [chloroplast] + [GL0301] TG(16:1(7Z)_16:3(7Z,10Z,13Z)_18:2(9Z,12Z)) [plastoglobuli]
   Genes: ATKyr_1_1G49980 or ATKyr_1_3G35970

113. phytyl ester synthase, EC 2.3.1.-
   [FA0705] CoA 16:3(7Z,10Z,13Z) [(7Z,10Z,13Z)-Hexadecatrienoyl-CoA] [chloroplastMembrane] + [GL0201] DG(18:2(9Z,12Z)/16:2(7Z,10Z)), prokaryotic [chloroplastMembrane] → CoA [chloroplast] + [GL0301] TG(16:2(7Z,10Z)_16:3(7Z,10Z,13Z)_18:2(9Z,12Z)) [plastoglobuli]
   Genes: ATKyr_1_1G49980 or ATKyr_1_3G35970

114. phytyl ester synthase, EC 2.3.1.-
   [FA0706] 16:0-acp [Hexadecanoyl-[acyl-carrier-protein]] [chloroplast] + [GL0201] DG(18:1(9Z)/16:0), prokaryotic [chloroplastMembrane] → holo-[acyl-carrier-protein] [chloroplast] + [GL0301] TG(16:0_16:0_18:1(9Z)) [plastoglobuli]
   Genes: ATKyr_1_1G49980 or ATKyr_1_3G35970

115. phytyl ester synthase, EC 2.3.1.-
   [FA0705] CoA 16:3(7Z,10Z,13Z) [(7Z,10Z,13Z)-Hexadecatrienoyl-CoA] [chloroplastMembrane] + [GL0201] DG(18:2(9Z,12Z)/16:3(7Z,10Z,13Z)), prokaryotic [chloroplastMembrane] → CoA [chloroplast] + [GL0301] TG(18:2(9Z,12Z)/16:3(7Z,10Z,13Z)/16:3(7Z,10Z,13Z)) [plastoglobuli]
   Genes: ATKyr_1_1G49980 or ATKyr_1_3G35970

116. phytyl ester synthase, EC 2.3.1.-
   [FA0705] CoA 16:3(7Z,10Z,13Z) [(7Z,10Z,13Z)-Hexadecatrienoyl-CoA] [chloroplastMembrane] + [GL0201] DG(18:3(9Z,12Z,15Z)/16:2(7Z,10Z)), prokaryotic [chloroplastMembrane] → CoA [chloroplast] + [GL0301] TG(16:2(7Z,10Z)_16:3(7Z,10Z,13Z)_18:3(9Z,12Z,15Z)) [plastoglobuli]
   Genes: ATKyr_1_1G49980 or ATKyr_1_3G35970

117. phytyl ester synthase, EC 2.3.1.-
   [FA0705] CoA 16:3(7Z,10Z,13Z) [(7Z,10Z,13Z)-Hexadecatrienoyl-CoA] [chloroplastMembrane] + [GL0201] DG(18:3(9Z,12Z,15Z)/16:3(7Z,10Z,13Z)), prokaryotic [chloroplastMembrane] → CoA [chloroplast] + [GL0301] TG(18:3(9Z,12Z,15Z)/16:3(7Z,10Z,13Z)/16:3(7Z,10Z,13Z)) [plastoglobuli]
   Genes: ATKyr_1_1G49980 or ATKyr_1_3G35970

118. phytyl ester synthase, EC 2.3.1.-
   [FA0705] CoA 16:3(7Z,10Z,13Z) [(7Z,10Z,13Z)-Hexadecatrienoyl-CoA] [chloroplastMembrane] + [GL0201] DG(18:1(9Z)_18:2(9Z,12Z)) [chloroplastMembrane] → CoA [chloroplast] + [GL0301] TG(16:3(7Z,10Z,13Z)_18:1(9Z)_18:2(9Z,12Z)) [plastoglobuli]
   Genes: ATKyr_1_1G49980 or ATKyr_1_3G35970

119. phytyl ester synthase, EC 2.3.1.-
   [FA0705] CoA 16:3(7Z,10Z,13Z) [(7Z,10Z,13Z)-Hexadecatrienoyl-CoA] [chloroplastMembrane] + [GL0201] DG(18:2(9Z,12Z)/18:2(9Z,12Z)) [chloroplastMembrane] → CoA [chloroplast] + [GL0301] TG(16:3(7Z,10Z,13Z)_18:2(9Z,12Z)_18:2(9Z,12Z)) [plastoglobuli]
   Genes: ATKyr_1_1G49980 or ATKyr_1_3G35970

120. phytyl ester synthase, EC 2.3.1.-
   [FA0705] CoA 16:3(7Z,10Z,13Z) [(7Z,10Z,13Z)-Hexadecatrienoyl-CoA] [chloroplastMembrane] + [GL0201] DG(18:2(9Z,12Z)_18:3(9Z,12Z,15Z)) [chloroplastMembrane] → CoA [chloroplast] + [GL0301] TG(16:3(7Z,10Z,13Z)_18:2(9Z,12Z)_18:3(9Z,12Z,15Z)) [plastoglobuli]
   Genes: ATKyr_1_1G49980 or ATKyr_1_3G35970

121. phytyl ester synthase, EC 2.3.1.-
   [FA0705] CoA 16:3(7Z,10Z,13Z) [(7Z,10Z,13Z)-Hexadecatrienoyl-CoA] [chloroplastMembrane] + [GL0201] DG(18:3(9Z,12Z,15Z)/18:3(9Z,12Z,15Z)) [chloroplastMembrane] → CoA [chloroplast] + [GL0301] TG(16:3(7Z,10Z,13Z)_18:3(9Z,12Z,15Z)_18:3(9Z,12Z,15Z)) [plastoglobuli]
   Genes: ATKyr_1_1G49980 or ATKyr_1_3G35970

122. phytyl ester synthase, EC 2.3.1.-
   [FA0706] 18:0-acp [Stearoyl-(acyl-carrier-protein)] [chloroplast] + [GL0201] DG(16:1(7Z)_16:0) [chloroplastMembrane] → holo-[acyl-carrier-protein] [chloroplast] + [GL0301] TG(16:1(7Z)/16:0/18:0) [plastoglobuli]
   Genes: ATKyr_1_1G49980 or ATKyr_1_3G35970

123. phytyl ester synthase, EC 2.3.1.-
   [FA0706] 18:0-acp [Stearoyl-(acyl-carrier-protein)] [chloroplast] + [GL0201] DG(16:1(7Z)/16:1(7Z)) [chloroplastMembrane] → holo-[acyl-carrier-protein] [chloroplast] + [GL0301] TG(16:1(7Z)/16:1(7Z)/18:0) [plastoglobuli]
   Genes: ATKyr_1_1G49980 or ATKyr_1_3G35970

124. phytyl ester synthase, EC 2.3.1.-
   [FA0706] 16:0-acp [Hexadecanoyl-[acyl-carrier-protein]] [chloroplast] + [GL0201] DG(18:1(9Z)/16:1(7Z)), prokaryotic [chloroplastMembrane] → holo-[acyl-carrier-protein] [chloroplast] + [GL0301] TG(16:0_16:1(7Z)_18:1(9Z)) [plastoglobuli]
   Genes: ATKyr_1_1G49980 or ATKyr_1_3G35970

125. phytyl ester synthase, EC 2.3.1.-
   [FA0706] 18:0-acp [Stearoyl-(acyl-carrier-protein)] [chloroplast] + [GL0201] DG(16:1(7Z)_16:2(7Z,10Z)) [chloroplastMembrane] → holo-[acyl-carrier-protein] [chloroplast] + [GL0301] TG(16:1(7Z)/16:2(7Z,10Z)/18:0) [plastoglobuli]
   Genes: ATKyr_1_1G49980 or ATKyr_1_3G35970

126. phytyl ester synthase, EC 2.3.1.-
   [FA0706] 18:0-acp [Stearoyl-(acyl-carrier-protein)] [chloroplast] + [GL0201] DG(16:2(7Z,10Z)/16:2(7Z,10Z)) [chloroplastMembrane] → holo-[acyl-carrier-protein] [chloroplast] + [GL0301] TG(16:2(7Z,10Z)/16:2(7Z,10Z)/18:0) [plastoglobuli]
   Genes: ATKyr_1_1G49980 or ATKyr_1_3G35970

127. phytyl ester synthase, EC 2.3.1.-
   [FA0706] 18:0-acp [Stearoyl-(acyl-carrier-protein)] [chloroplast] + [GL0201] DG(16:2(7Z,10Z)/16:3(7Z,10Z,13Z)) [chloroplastMembrane] → holo-[acyl-carrier-protein] [chloroplast] + [GL0301] TG(16:2(7Z,10Z)/16:3(7Z,10Z,13Z)/18:0) [plastoglobuli]
   Genes: ATKyr_1_1G49980 or ATKyr_1_3G35970

128. phytyl ester synthase, EC 2.3.1.-
   [FA0706] 18:0-acp [Stearoyl-(acyl-carrier-protein)] [chloroplast] + [GL0201] DG(18:1(9Z)/16:0), prokaryotic [chloroplastMembrane] → holo-[acyl-carrier-protein] [chloroplast] + [GL0301] TG(18:1(9Z)/16:0/18:0) [plastoglobuli]
   Genes: ATKyr_1_1G49980 or ATKyr_1_3G35970

129. phytyl ester synthase, EC 2.3.1.-
   [FA0706] 18:0-acp [Stearoyl-(acyl-carrier-protein)] [chloroplast] + [GL0201] DG(18:1(9Z)/16:1(7Z)), prokaryotic [chloroplastMembrane] → holo-[acyl-carrier-protein] [chloroplast] + [GL0301] TG(18:1(9Z)/16:1(7Z)/18:0) [plastoglobuli]
   Genes: ATKyr_1_1G49980 or ATKyr_1_3G35970

130. phytyl ester synthase, EC 2.3.1.-
   [FA0706] 18:0-acp [Stearoyl-(acyl-carrier-protein)] [chloroplast] + [GL0201] DG(16:0/18:3(9Z,12Z,15Z)), eukaryotic [chloroplastMembrane] → holo-[acyl-carrier-protein] [chloroplast] + [GL0301] TG(16:0/18:3(9Z,12Z,15Z)/18:0) [plastoglobuli]
   Genes: ATKyr_1_1G49980 or ATKyr_1_3G35970

131. phytyl ester synthase, EC 2.3.1.-
   [FA0706] 18:0-acp [Stearoyl-(acyl-carrier-protein)] [chloroplast] + [GL0201] DG(18:1(9Z)/16:2(7Z,10Z)), prokaryotic [chloroplastMembrane] → holo-[acyl-carrier-protein] [chloroplast] + [GL0301] TG(18:1(9Z)/16:2(7Z,10Z)/18:0) [plastoglobuli]
   Genes: ATKyr_1_1G49980 or ATKyr_1_3G35970

132. phytyl ester synthase, EC 2.3.1.-
   [FA0706] 18:0-acp [Stearoyl-(acyl-carrier-protein)] [chloroplast] + [GL0201] DG(18:2(9Z,12Z)/16:1(7Z)), prokaryotic [chloroplastMembrane] → holo-[acyl-carrier-protein] [chloroplast] + [GL0301] TG(18:2(9Z,12Z)/16:1(7Z)/18:0) [plastoglobuli]
   Genes: ATKyr_1_1G49980 or ATKyr_1_3G35970

133. phytyl ester synthase, EC 2.3.1.-
   [FA0706] 18:0-acp [Stearoyl-(acyl-carrier-protein)] [chloroplast] + [GL0201] DG(18:2(9Z,12Z)/16:2(7Z,10Z)), prokaryotic [chloroplastMembrane] → holo-[acyl-carrier-protein] [chloroplast] + [GL0301] TG(18:2(9Z,12Z)/16:2(7Z,10Z)/18:0) [plastoglobuli]
   Genes: ATKyr_1_1G49980 or ATKyr_1_3G35970

134. phytyl ester synthase, EC 2.3.1.-
   [FA0706] 18:0-acp [Stearoyl-(acyl-carrier-protein)] [chloroplast] + [GL0201] DG(18:2(9Z,12Z)/16:3(7Z,10Z,13Z)), prokaryotic [chloroplastMembrane] → holo-[acyl-carrier-protein] [chloroplast] + [GL0301] TG(18:2(9Z,12Z)/16:3(7Z,10Z,13Z)/18:0) [plastoglobuli]
   Genes: ATKyr_1_1G49980 or ATKyr_1_3G35970

135. phytyl ester synthase, EC 2.3.1.-
   [FA0706] 16:0-acp [Hexadecanoyl-[acyl-carrier-protein]] [chloroplast] + [GL0201] DG(16:0/18:3(9Z,12Z,15Z)), eukaryotic [chloroplastMembrane] → holo-[acyl-carrier-protein] [chloroplast] + [GL0301] TG(16:0_16:0_18:3(9Z,12Z,15Z)) [plastoglobuli]
   Genes: ATKyr_1_1G49980 or ATKyr_1_3G35970

136. phytyl ester synthase, EC 2.3.1.-
   [FA0706] 18:0-acp [Stearoyl-(acyl-carrier-protein)] [chloroplast] + [GL0201] DG(18:3(9Z,12Z,15Z)/16:2(7Z,10Z)), prokaryotic [chloroplastMembrane] → holo-[acyl-carrier-protein] [chloroplast] + [GL0301] TG(18:3(9Z,12Z,15Z)/16:2(7Z,10Z)/18:0) [plastoglobuli]
   Genes: ATKyr_1_1G49980 or ATKyr_1_3G35970

137. phytyl ester synthase, EC 2.3.1.-
   [FA0706] 18:0-acp [Stearoyl-(acyl-carrier-protein)] [chloroplast] + [GL0201] DG(18:3(9Z,12Z,15Z)/16:3(7Z,10Z,13Z)), prokaryotic [chloroplastMembrane] → holo-[acyl-carrier-protein] [chloroplast] + [GL0301] TG(18:3(9Z,12Z,15Z)/16:3(7Z,10Z,13Z)/18:0) [plastoglobuli]
   Genes: ATKyr_1_1G49980 or ATKyr_1_3G35970

138. phytyl ester synthase, EC 2.3.1.-
   [FA0706] 18:0-acp [Stearoyl-(acyl-carrier-protein)] [chloroplast] + [GL0201] DG(18:1(9Z)_18:2(9Z,12Z)) [chloroplastMembrane] → holo-[acyl-carrier-protein] [chloroplast] + [GL0301] TG(18:1(9Z)/18:2(9Z,12Z)/18:0) [plastoglobuli]
   Genes: ATKyr_1_1G49980 or ATKyr_1_3G35970

139. phytyl ester synthase, EC 2.3.1.-
   [FA0706] 18:0-acp [Stearoyl-(acyl-carrier-protein)] [chloroplast] + [GL0201] DG(18:2(9Z,12Z)/18:2(9Z,12Z)) [chloroplastMembrane] → holo-[acyl-carrier-protein] [chloroplast] + [GL0301] TG(18:2(9Z,12Z)/18:2(9Z,12Z)/18:0) [plastoglobuli]
   Genes: ATKyr_1_1G49980 or ATKyr_1_3G35970

140. phytyl ester synthase, EC 2.3.1.-
   [FA0706] 18:0-acp [Stearoyl-(acyl-carrier-protein)] [chloroplast] + [GL0201] DG(18:2(9Z,12Z)_18:3(9Z,12Z,15Z)) [chloroplastMembrane] → holo-[acyl-carrier-protein] [chloroplast] + [GL0301] TG(18:2(9Z,12Z)/18:3(9Z,12Z,15Z)/18:0) [plastoglobuli]
   Genes: ATKyr_1_1G49980 or ATKyr_1_3G35970

141. phytyl ester synthase, EC 2.3.1.-
   [FA0706] 18:0-acp [Stearoyl-(acyl-carrier-protein)] [chloroplast] + [GL0201] DG(18:3(9Z,12Z,15Z)/18:3(9Z,12Z,15Z)) [chloroplastMembrane] → holo-[acyl-carrier-protein] [chloroplast] + [GL0301] TG(18:3(9Z,12Z,15Z)/18:3(9Z,12Z,15Z)/18:0) [plastoglobuli]
   Genes: ATKyr_1_1G49980 or ATKyr_1_3G35970

142. phytyl ester synthase, EC 2.3.1.-
   [FA0706] 18:1(9Z)-acp [Oleoyl-(acyl-carrier-protein)] [chloroplast] + [GL0201] DG(16:1(7Z)_16:0) [chloroplastMembrane] → holo-[acyl-carrier-protein] [chloroplast] + [GL0301] TG(16:0_16:1(7Z)_18:1(9Z)) [plastoglobuli]
   Genes: ATKyr_1_1G49980 or ATKyr_1_3G35970

143. phytyl ester synthase, EC 2.3.1.-
   [FA0706] 18:1(9Z)-acp [Oleoyl-(acyl-carrier-protein)] [chloroplast] + [GL0201] DG(16:1(7Z)/16:1(7Z)) [chloroplastMembrane] → holo-[acyl-carrier-protein] [chloroplast] + [GL0301] TG(16:1(7Z)_16:1(7Z)_18:1(9Z)) [plastoglobuli]
   Genes: ATKyr_1_1G49980 or ATKyr_1_3G35970

144. phytyl ester synthase, EC 2.3.1.-
   [FA0706] 18:1(9Z)-acp [Oleoyl-(acyl-carrier-protein)] [chloroplast] + [GL0201] DG(16:1(7Z)_16:2(7Z,10Z)) [chloroplastMembrane] → holo-[acyl-carrier-protein] [chloroplast] + [GL0301] TG(16:1(7Z)_16:2(7Z,10Z)_18:1(9Z)) [plastoglobuli]
   Genes: ATKyr_1_1G49980 or ATKyr_1_3G35970

145. galactolipid galactosyltransferase, EC 2.4.1.184
   [GL0501] MGDG(16:0/16:0) + [GL0501] MGDG(18:3(9Z,12Z,15Z)/16:3(7Z,10Z,13Z)), prokaryotic → [GL0201] DG(16:0/16:0) + [GL0501] DGDG(18:3(9Z,12Z,15Z)/16:3(7Z,10Z,13Z)), prokaryotic  (chloroplastMembrane)

146. phytyl ester synthase, EC 2.3.1.-
   [FA0706] 16:0-acp [Hexadecanoyl-[acyl-carrier-protein]] [chloroplast] + [GL0201] DG(16:0/16:0) [chloroplastMembrane] → holo-[acyl-carrier-protein] [chloroplast] + [GL0301] TG(16:0/16:0/16:0) [plastoglobuli]
   Genes: ATKyr_1_1G49980 or ATKyr_1_3G35970

147. phytyl ester synthase, EC 2.3.1.-
   [FA0705] CoA 18:2(9Z,12Z) [Linoleoyl-CoA] [chloroplastMembrane] + [GL0201] DG(16:0/16:0) [chloroplastMembrane] → CoA [chloroplast] + [GL0301] TG(16:0/16:0/18:2(9Z,12Z)) [plastoglobuli]
   Genes: ATKyr_1_1G49980 or ATKyr_1_3G35970

148. phytyl ester synthase, EC 2.3.1.-
   [FA0705] CoA 18:3(9Z,12Z,15Z) [Linolenoyl-CoA] [chloroplastMembrane] + [GL0201] DG(16:0/16:0) [chloroplastMembrane] → CoA [chloroplast] + [GL0301] TG(16:0_16:0_18:3(9Z,12Z,15Z)) [plastoglobuli]
   Genes: ATKyr_1_1G49980 or ATKyr_1_3G35970

149. phytyl ester synthase, EC 2.3.1.-
   [FA0705] CoA 16:1(7Z) [cis-hexadec-7-enoyl-CoA] [chloroplastMembrane] + [GL0201] DG(16:0/16:0) [chloroplastMembrane] → CoA [chloroplast] + [GL0301] TG(16:0_16:0_16:1(7Z)) [plastoglobuli]
   Genes: ATKyr_1_1G49980 or ATKyr_1_3G35970

150. phytyl ester synthase, EC 2.3.1.-
   [FA0705] CoA 16:2(7Z,10Z) [(7Z,10Z)-Hexadecadienoyl-CoA] [chloroplastMembrane] + [GL0201] DG(16:0/16:0) [chloroplastMembrane] → CoA [chloroplast] + [GL0301] TG(16:0/16:0/16:2(7Z,10Z)) [plastoglobuli]
   Genes: ATKyr_1_1G49980 or ATKyr_1_3G35970

151. phytyl ester synthase, EC 2.3.1.-
   [FA0705] CoA 16:3(7Z,10Z,13Z) [(7Z,10Z,13Z)-Hexadecatrienoyl-CoA] [chloroplastMembrane] + [GL0201] DG(16:0/16:0) [chloroplastMembrane] → CoA [chloroplast] + [GL0301] TG(16:0/16:0/16:3(7Z,10Z,13Z)) [plastoglobuli]
   Genes: ATKyr_1_1G49980 or ATKyr_1_3G35970

152. phytyl ester synthase, EC 2.3.1.-
   [FA0706] 18:0-acp [Stearoyl-(acyl-carrier-protein)] [chloroplast] + [GL0201] DG(16:0/16:0) [chloroplastMembrane] → holo-[acyl-carrier-protein] [chloroplast] + [GL0301] TG(16:0/16:0/18:0) [plastoglobuli]
   Genes: ATKyr_1_1G49980 or ATKyr_1_3G35970

153. phytyl ester synthase, EC 2.3.1.-
   [FA0706] 18:1(9Z)-acp [Oleoyl-(acyl-carrier-protein)] [chloroplast] + [GL0201] DG(16:0/16:0) [chloroplastMembrane] → holo-[acyl-carrier-protein] [chloroplast] + [GL0301] TG(16:0_16:0_18:1(9Z)) [plastoglobuli]
   Genes: ATKyr_1_1G49980 or ATKyr_1_3G35970

Subsystem: lipid remodeling, cold stress